tRNA charging in an organism or community that the file does not name
Subsystem of ModelinRefCondition_for (SystemsBioinformatics/cbmpy), a genome-scale metabolic model of an organism or community that the file does not name. It holds 19 reactions.
The model file names no subsystems; reactions are grouped by the subsystem or pathway that their identifiers have in BiGG, VMH, KEGG or MetaCyc, so a group may be only a fragment of its pathway.

1. Seryl-tRNA synthetase, EC 6.1.1.11
   ATP + L-Serine + tRNA(Ser) → Diphosphate + AMP + L-Seryl-tRNA(Ser)  (cytosol)

2. Threonyl-tRNA synthetase, EC 6.1.1.3
   ATP + L-Threonine + tRNA(Thr) → Diphosphate + AMP + L-Threonyl-tRNA(Thr)  (cytosol)

3. Prolyl-tRNA synthetase, EC 6.1.1.15
   ATP + L-Proline + tRNA(Pro) → Diphosphate + AMP + L-Prolyl-tRNA(Pro)  (cytosol)

4. Tryptophanyl-tRNA synthetase, EC 6.1.1.2
   ATP + L-Tryptophan + tRNA(Trp) → Diphosphate + AMP + L-Tryptophanyl-tRNA(Trp)  (cytosol)

5. Aspartyl-tRNA synthetase, EC 6.1.1.12, 6.1.1.23
   ATP + L-Aspartate + tRNA(Asp) → Diphosphate + AMP + L-Aspartyl-tRNA(Asp)  (cytosol)

6. Alanyl-tRNA synthetase, EC 6.1.1.7
   ATP + L-Alanine + tRNA(Ala) → Diphosphate + AMP + L-Alanyl-tRNA(Ala)  (cytosol)

7. Asparaginyl-tRNA synthetase, EC 6.1.1.22
   ATP + L-Asparagine + tRNA(Asn) → Diphosphate + AMP + L-Asparaginyl-tRNA(Asn)  (cytosol)

8. Arginyl-tRNA synthetase, EC 6.1.1.19
   ATP + L-Arginine + tRNA(Arg) → Diphosphate + AMP + L-Arginyl-tRNA(Arg)  (cytosol)

9. Lysyl-tRNA synthetase, EC 6.1.1.6
   ATP + L-Lysine + tRNA(Lys) → Diphosphate + AMP + L-Lysine-tRNA (Lys)  (cytosol)

10. Isoleucyl-tRNA synthetase, EC 6.1.1.5
   ATP + L-Isoleucine + tRNA(Ile) → Diphosphate + AMP + L-Isoleucyl-tRNA(Ile)  (cytosol)

11. Leucyl-tRNA synthetase, EC 6.1.1.4
   ATP + L-Leucine + tRNA(Leu) → Diphosphate + AMP + L-Leucyl-tRNA(Leu)  (cytosol)

12. Glycyl-tRNA synthetase, EC 6.1.1.14
   ATP + Glycine + tRNA(Gly) → Diphosphate + AMP + Glycyl-tRNA(Gly)  (cytosol)

13. Histidyl-tRNA synthetase, EC 6.1.1.21
   ATP + L-Histidine + tRNA(His) → Diphosphate + AMP + L-Histidyl-tRNA(His)  (cytosol)

14. Cysteinyl-tRNA synthetase, EC 6.1.1.15, 6.1.1.16
   ATP + L-Cysteine + tRNA(Cys) → Diphosphate + AMP + L-Cysteinyl-tRNA(Cys)  (cytosol)

15. Methionyl-tRNA synthetase, EC 6.1.1.10
   ATP + L-Methionine + tRNA(Met) → Diphosphate + AMP + L-Methionyl-tRNA (Met)  (cytosol)

16. Methionyl-tRNA formyltransferase, EC 2.1.2.9
   10-Formyltetrahydrofolate + L-Methionyl-tRNA (Met) → H+ + 5,6,7,8-Tetrahydrofolate + N-Formylmethionyl-tRNA  (cytosol)

17. tyrosyl-tRNA synthetase, EC 6.1.1.1
   ATP + L-Tyrosine + tRNA(Tyr) → Diphosphate + AMP + L-Tyrosyl-tRNA(Tyr)  (cytosol)

18. Valyl-tRNA synthetase, EC 6.1.1.9
   ATP + L-Valine + tRNA(Val) → Diphosphate + AMP + L-Valyl-tRNA(Val)  (cytosol)

19. Phenylalanyl-tRNA synthetase, EC 6.1.1.20
   ATP + L-Phenylalanine + tRNA(Phe) ⇌ Diphosphate + AMP + L-Phenylalanyl-tRNA(Phe)  (cytosol)